Fructose and mannose metabolism in Bacillus cereus (strain AH820)
Subsystem of Path2Models BMID000000140499, a genome-scale metabolic model of Bacillus cereus (strain AH820). It holds 20 reactions and 25 genes.
The model assigns no subsystems; reactions are grouped by the KEGG pathway of their KEGG reaction, so a group may be only a fragment of its pathway. Arrows are two-way because the pipeline did not curate directions.

- D-fructofuranose 1,6-bisphosphate(4-) <=> D-glyceraldehyde 3-phosphate + glycerone phosphate in the intracellular. D-fructose-1,6-bisphosphate D-glyceraldehyde-3-phosphate-lyase (glycerone-phosphate-forming) (EC 4.1.2.13), encoded by BCAH820_2532 or BCAH820_5428 or MetaCyc_GHSL_2992_MONOMER or MetaCyc_GHSL_2545_MONOMER or MetaCyc_GHSL_5443_MONOMER. KEGG R01068, R01070.
- glycerone phosphate <=> D-glyceraldehyde 3-phosphate in the intracellular. D-glyceraldehyde-3-phosphate aldose-ketose-isomerase (EC 5.3.1.1), encoded by BCAH820_5222 or MetaCyc_GHSL_5237_MONOMER. KEGG R01015.
- D-glyceraldehyde + glycerone phosphate <=> D-fructofuranose 1-phosphate(2-) in the intracellular. D-Fructose 1-phosphate D-glyceraldehyde-3-phosphate-lyase (EC 4.1.2.13), encoded by BCAH820_2532 or BCAH820_5428 or MetaCyc_GHSL_2992_MONOMER or MetaCyc_GHSL_2545_MONOMER or MetaCyc_GHSL_5443_MONOMER. KEGG R02568.
- 2 H(+) + Protein histidine + D-fructofuranose 1-phosphate(2-) <=> beta-D-fructofuranose + Protein N(pi)-phospho-L-histidine in the intracellular. Protein-N(pai)-phosphohistidine:sugar N(pai)-phosphotransferase (EC 2.7.1.69), encoded by BCAH820_3726. KEGG R03232.
- H(+) + ADP + D-fructofuranose 1-phosphate(2-) <=> beta-D-fructofuranose + ATP in the intracellular. ATP:D-fructose 1-phosphotransferase (EC 2.7.1.3), encoded by BCAH820_3726. KEGG R00866.
- H(+) + ADP + beta-D-fructofuranose 6-phosphate(2-) <=> beta-D-fructofuranose + ATP in the intracellular. ATP:D-fructose 6-phosphotransferase (EC 2.7.1.1, 2.7.1.4), encoded by MetaCyc_GHSL_4296_MONOMER. KEGG R00760, R00867.
- H(+) + D-fructofuranose 1,6-bisphosphate(4-) + ADP <=> ATP + D-fructofuranose 1-phosphate(2-) in the intracellular. ATP:D-fructose-1-phosphate 6-phosphotransferase (EC 2.7.1.56), encoded by BCAH820_3727 or MetaCyc_GHSL_3740_MONOMER. KEGG R02071.
- (S)-lactaldehyde + glycerone phosphate <=> L-fuculose 1-phosphate(2-) in the intracellular. L-Fuculose-1-phosphate lactaldehyde-lyase (EC 4.1.2.17), encoded by BCAH820_0380 or MetaCyc_GHSL_390_MONOMER. KEGG R02262.
- H(+) + D-fructofuranose 1,6-bisphosphate(4-) + ADP <=> ATP + beta-D-fructofuranose 6-phosphate(2-) in the intracellular. ATP:D-fructose-6-phosphate 1-phosphotransferase (EC 2.7.1.11), encoded by BCAH820_4714 or BCAH820_5066 or BCAH820_5426 or MetaCyc_GHSL_4727_MONOMER. KEGG R00756, R04779.
- H2O + D-fructofuranose 1,6-bisphosphate(4-) <=> beta-D-fructofuranose 6-phosphate(2-) + phosphate in the intracellular. D-Fructose-1,6-bisphosphate 1-phosphohydrolase (EC 3.1.3.11), encoded by BCAH820_5066 or BCAH820_5426 or BCAH820_4714 or MetaCyc_GHSL_5440_MONOMER or MetaCyc_GHSL_5441_MONOMER or MetaCyc_GHSL_5080_MONOMER. KEGG R00762, R04780.
- H(+) + D-fructofuranose 1,6-bisphosphate(4-) + phosphate <=> diphosphate(3-) + beta-D-fructofuranose 6-phosphate(2-) in the intracellular. diphosphate:D-fructose-6-phosphate 1-phosphotransferase (EC 2.7.1.90), encoded by BCAH820_4714 or BCAH820_5066 or BCAH820_5426. KEGG R00764, R02073.
- beta-D-fructofuranose 6-phosphate(2-) <=> D-mannopyranose 6-phosphate(2-) in the intracellular. D-mannose-6-phosphate aldose-ketose-isomerase (EC 5.3.1.8), no gene assigned. KEGG R00772, R01819.
- alpha-D-mannose 1-phosphate(2-) <=> D-mannopyranose 6-phosphate(2-) in the intracellular. D-mannose 6-phosphate 1,6-phosphomutase (EC 5.4.2.8), encoded by BCAH820_4287 or MetaCyc_GHSL_5044_MONOMER. KEGG R01818.
- H(+) + GTP + alpha-D-mannose 1-phosphate(2-) <=> diphosphate(3-) + GDP-alpha-D-mannose in the intracellular. GTP:alpha-D-mannose-1-phosphate guanylyltransferase (EC 2.7.7.13), encoded by BCAH820_4287. KEGG R00885.
- GDP(2-) + 1,4-beta-D-Mannan <=> 1,4-beta-D-Mannan + GDP-alpha-D-mannose in the intracellular. GDPmannose:mannan 1,4-beta-D-mannosyltransferase (EC 2.4.1.-), encoded by BCAH820_5516. KEGG R00890, R06213.
- mannan + GDP-alpha-D-mannose <=> mannan + GDP(2-) in the intracellular. R00887 (EC 2.4.1.-), encoded by BCAH820_5516. KEGG R00887.
- H(+) + GDP-alpha-D-mannose + phosphate <=> H(+) + GDP(2-) + alpha-D-mannose 1-phosphate(2-) in the intracellular. GDP:D-mannose-1-phosphate guanylyltransferase (EC 2.7.7.22), encoded by BCAH820_4287. KEGG R00883.
- H2O + 2 NAD(+) + GDP-alpha-D-mannose <=> 3 H(+) + 2 NADH(2-) + GDP-D-mannuronate in the intracellular. GDP-D-mannose:NAD+ 6-oxidoreductase (EC 1.1.1.132), encoded by MetaCyc_GHSL_5377_MONOMER. KEGG R00880.
- H(+) + NADPH + L-sorbose 1-phosphate <=> D-glucitol 6-phosphate + NADP(+) in the intracellular. R03234 (EC 1.1.1.-), encoded by BCAH820_3729. KEGG R03234.
- L-rhamnofuranose <=> L-rhamnopyranose in the intracellular. R02438, no gene assigned. KEGG R02438.

Genes: BCAH820_2532, BCAH820_5428, MetaCyc_GHSL_2992_MONOMER, MetaCyc_GHSL_2545_MONOMER, MetaCyc_GHSL_5443_MONOMER, BCAH820_5222, MetaCyc_GHSL_5237_MONOMER, BCAH820_4714, BCAH820_5066, BCAH820_5426, MetaCyc_GHSL_4727_MONOMER, MetaCyc_GHSL_5440_MONOMER, MetaCyc_GHSL_5441_MONOMER, MetaCyc_GHSL_5080_MONOMER, BCAH820_3726, BCAH820_4287, MetaCyc_GHSL_5044_MONOMER, BCAH820_5516, BCAH820_3727, MetaCyc_GHSL_3740_MONOMER, BCAH820_0380, MetaCyc_GHSL_390_MONOMER, BCAH820_3729, MetaCyc_GHSL_4296_MONOMER, MetaCyc_GHSL_5377_MONOMER